One subsystem of GCF_001423055 (apachecolab/GEM-Generation-Pipeline), a genome-scale metabolic model of an organism or community that the file does not name: 5 reactions and 7 genes.
The model file names no subsystems; reactions are grouped by the subsystem or pathway that their identifiers have in BiGG, VMH, KEGG or MetaCyc, so a group may be only a fragment of its pathway.

- L-Glutamine + H2O → L-Glutamate + Ammonium in the periplasm. Glutaminase (EC 1.4.1.13, 1.4.7.1, 3.5.1.2, 3.5.1.38, 4.3.3.6, 6.3.4.2, 6.3.5.2, 6.3.5.4, 6.3.5.5), encoded by WP_055786020.1. Rhea 15889, 15890; KEGG R00256; MetaNetX MNXR100030.
- ATP + L-Glutamate + Ammonium → ADP + L-Glutamine + H+ + Phosphate in the cytosol. Glutamine synthetase (EC 6.3.1.2), encoded by WP_055792314.1 or WP_055792319.1. Rhea 16169, 16170; KEGG R00253; MetaNetX MNXR100024.
- L-Glutamine + H2O → L-Glutamate + Ammonium in the cytosol. Glutaminase (EC 1.4.1.13, 1.4.7.1, 3.5.1.2, 3.5.1.38, 4.3.3.6, 6.3.4.2, 6.3.5.2, 6.3.5.4, 6.3.5.5), encoded by WP_055792210.1. Rhea 15889, 15890; KEGG R00256; MetaNetX MNXR100030.
- 2-Oxoglutarate + L-Glutamine + H+ + NADH → 2 L-Glutamate + NAD+ in the cytosol. Glutamate synthase  NADH2 (EC 1.4.1.14), encoded by WP_055789603.1. Rhea 13753, 13754; KEGG R00093; MetaNetX MNXR100289.
- 2-Oxoglutarate + L-Glutamine + H+ + NADPH → 2 L-Glutamate + NADP+ in the cytosol. Glutamate synthase (NADPH) (EC 1.4.1.13), encoded by WP_055789603.1 or (WP_055791868.1 and WP_235577259.1). Rhea 15501, 15502; KEGG R00114; MetaNetX MNXR100291.

Subsystem: Glutamate metabolism